One subsystem of 1952006.0 (lanl/friendlyNets), a genome-scale metabolic model of Lachnospiraceae bacterium UBA2886: 13 reactions and 19 genes.
The model file names no subsystems; reactions are grouped by the subsystem or pathway that their identifiers have in BiGG, VMH, KEGG or MetaCyc, so a group may be only a fragment of its pathway.

1. N2-Acetyl-L-ornithine:2-oxoglutarate aminotransferase, EC 2.6.1.11
   2-Oxoglutarate + N-Acetylornithine <=> 2-Acetamido-5-oxopentanoate + L-Glutamate  (cytosol)
   Genes: MCX4269239.1

2. ATP:L-glutamate 5-phosphotransferase, EC 2.7.2.11
   L-Glutamate + ATP => L-Glutamyl 5-phosphate + ADP  (cytosol)
   Genes: MCX4268241.1

3. L-glutamate-5-semialdehyde:NADP+ 5-oxidoreductase (phosphorylating), EC 1.2.1.41
   NADPH + H+ + L-Glutamyl 5-phosphate => L-Glutamate5-semialdehyde + NADP + Phosphate  (cytosol)
   Genes: MCX4268237.1

4. L-glutamate 5-semialdehyde dehydratase (spontaneous)
   L-Glutamate5-semialdehyde => H2O + H+ + 1-Pyrroline-5-carboxylate  (cytosol)

5. L-Proline:NADP+ 5-oxidoreductase, EC 1.5.1.2
   NADP + L-Proline <=> 1-Pyrroline-5-carboxylate + NADPH + 2 H+  (cytosol)
   Genes: MCX4268968.1

6. L-Proline:NAD+ 5-oxidoreductase, EC 1.5.1.2
   NAD + L-Proline <=> NADH + 2 H+ + 1-Pyrroline-5-carboxylate  (cytosol)
   Genes: MCX4268968.1

7. Acetyl-CoA:L-glutamate N-acetyltransferase, EC 2.3.1.1
   Acetyl-CoA + L-Glutamate => N-Acetyl-L-glutamate + CoA + H+  (cytosol)
   Genes: MCX4269820.1 or MCX4270276.1 or MCX4267881.1 or MCX4270043.1 or MCX4268036.1 or MCX4269206.1 or MCX4267853.1 or MCX4267804.1 or MCX4270274.1 or MCX4269495.1

8. N2-Acetyl-L-ornithine:L-glutamate N-acetyltransferase, EC 2.3.1.35
   N-Acetylornithine + L-Glutamate <=> Ornithine + N-Acetyl-L-glutamate  (cytosol)
   Genes: MCX4269820.1

9. Carbamoyl-phosphate:L-ornithine carbamoyltransferase, EC 2.1.3.3
   Ornithine + Carbamoylphosphate => Phosphate + H+ + Citrulline  (cytosol)
   Genes: MCX4269650.1

10. ATP:N-acetyl-L-glutamate 5-phosphotransferase, EC 2.7.2.8
   ATP + N-Acetyl-L-glutamate <=> n-acetylglutamyl-phosphate + ADP  (cytosol)
   Genes: MCX4269240.1

11. N-acetyl-L-glutamate-5-semialdehyde:NADP+ 5-oxidoreductase (phosphrylating), EC 1.2.1.38
   NADPH + H+ + n-acetylglutamyl-phosphate => NADP + Phosphate + 2-Acetamido-5-oxopentanoate  (cytosol)
   Genes: MCX4269241.1

12. 4-Guanidinobutanamide amidohydrolase, EC 3.5.1.4
   4-Guanidinobutanamide + H2O => 4-Guanidinobutanoate + NH3  (cytosol)
   Genes: MCX4270041.1

13. Agmatine iminohydrolase, EC 3.5.3.12
   Agmatine + H2O => N-Carbamoylputrescine + NH3  (cytosol)
   Genes: MCX4268666.1

Subsystem: Arginine and proline metabolism